1265.0 (lanl/friendlyNets): Methane metabolism
Organism: Ruminococcus flavefaciens
3 reactions and 6 genes.
The model file names no subsystems; reactions are grouped by the subsystem or pathway that their identifiers have in BiGG, VMH, KEGG or MetaCyc, so a group may be only a fragment of its pathway.

1. ATP:D-fructose-6-phosphate 1-phosphotransferase, EC 2.7.1.11
   D-fructose-6-phosphate + ATP -> D-fructose-1,6-bisphosphate + ADP + H+  (cytosol)
   Genes: MCM1229596.1 or MCM1231644.1

2. D-fructose-1,6-bisphosphate D-glyceraldehyde-3-phosphate-lyase (glycerone-phosphate-forming), EC 4.1.2.13
   D-fructose-1,6-bisphosphate <-> Glycerone-phosphate + Glyceraldehyde3-phosphate  (cytosol)
   Genes: MCM1232455.1 or MCM1231049.1 or MCM1236734.1 or MCM1235888.1

3. S-(hydroxymethyl)glutathione synthase, EC 4.4.1.22
   Formaldehyde + GSH <-> S-(Hydroxymethyl)glutathione  (cytosol)